bin_19 (hariszaf/microbetag): Purine metabolism (De novo)
Organism: an organism or community that the file does not name
3 reactions and 4 genes.
The model file names no subsystems; reactions are grouped by the subsystem or pathway that their identifiers have in BiGG, VMH, KEGG or MetaCyc, so a group may be only a fragment of its pathway.

1. Phosphoribosylamine---glycine ligase, EC 6.3.4.13
   ATP + Glycine + 5-Phospho-beta-D-ribosylamine <-> ADP + N1-(5-Phospho-D-ribosyl)glycinamide + H+ + Phosphate  (cytosol)
   Genes: bin_19_peg_1089

2. Phosphoribosylformylglycinamidine cyclo-ligase, EC 6.3.3.1
   ATP + 2-(Formamido)-N1-(5-phospho-D-ribosyl)acetamidine -> ADP + 5-amino-1-(5-phospho-D-ribosyl)imidazole + Phosphate + H+  (cytosol)
   Genes: bin_19_peg_2551

3. Phosphoribosylaminoimidazole carboxylase  ATP dependent
   5-amino-1-(5-phospho-D-ribosyl)imidazole + ATP + CO2 + H2O -> 5-amino-1-(5-phospho-D-ribosyl)imidazole-4-carboxylate + ADP + 2 H+ + Phosphate  (cytosol)
   Genes: bin_19_peg_2685 or bin_19_peg_2686